Histidine metabolism in Kingella kingae KK12
Subsystem of 1305786.3 (emmamglass/ProbioticsAndWomensHealth), a genome-scale metabolic model of Kingella kingae KK12. It holds 7 reactions and 12 genes.
The model file names no subsystems; reactions are grouped by the subsystem or pathway that their identifiers have in BiGG, VMH, KEGG or MetaCyc, so a group may be only a fragment of its pathway.
Gene identifiers with a prefix, such as koa:H3L93_03400, appear to be sequence matches in KEGG and can belong to other species.

1. Phosphoribosyladenosine Triphosphate:Pyrophosphate Phosphoribosyltransferase, EC 2.4.2.17
   ATP + PRPP => Phosphoribosyl-ATP + PPi + H+  (cytosol)
   Genes: koa:H3L93_03400 or nsi:A6J88_06990 or nci:NCTC10296_02091

2. Phosphoribosyl-Atp Pyrophosphatase, EC 3.6.1.31
   H2O + Phosphoribosyl-ATP => PPi + 2 H+ + Phosphoribosyl-AMP  (cytosol)
   Genes: aff:H3L97_01580 or vff:VITFI_CDS0187

3. 1-(5-phospho-D-ribosyl)-AMP 1,6-hydrolase, EC 3.5.4.19
   Phosphoribosyl-AMP + H2O <=> phosphoribosylformiminoaicar-phosphate  (cytosol)
   Genes: aff:H3L97_01575 or vff:VITFI_CDS0187

4. 1-(5-Phosphoribosyl)-5-[(5-Phosphoribosylamino)Methylideneamino]Imidazole-4-Carboxamide Ketol-Isomerase, EC 5.3.1.16
   phosphoribosylformiminoaicar-phosphate <=> phosphoribulosylformimino-AICAR-phosphate  (cytosol)
   Genes: kki:KKKWG1_1184

5. GLUTAMIDOTRANS-RXN, EC 2.4.2.-, 4.1.3.-, 4.3.2.10
   L-Glutamine + phosphoribulosylformimino-AICAR-phosphate => L-Glutamate + H+ + D-erythro-imidazol-glycerol-phosphate + AICAR  (cytosol)
   Genes: aff:H3L97_05095 or kki:KKKWG1_1183 or rsy:RSUY_05230

6. 5-Amino-2-oxopentanoate:2-oxoglutarate aminotransferase, EC 2.6.1.9
   L-Glutamate + imidazole acetol-phosphate <=> L-histidinol-phosphate + 2-Oxoglutarate  (cytosol)
   Genes: kki:KKKWG1_1220

7. D-erythro-1-(Imidazol-4-yl)glycerol 3-phosphate hydro-lyase, EC 4.2.1.19
   D-erythro-imidazol-glycerol-phosphate => imidazole acetol-phosphate + H2O  (cytosol)
   Genes: koa:H3L93_06585

Genes: aff:H3L97_01575, vff:VITFI_CDS0187, koa:H3L93_06585, koa:H3L93_03400, nsi:A6J88_06990, nci:NCTC10296_02091, kki:KKKWG1_1184, aff:H3L97_05095, kki:KKKWG1_1183, rsy:RSUY_05230, aff:H3L97_01580, kki:KKKWG1_1220